One subsystem of Tepidimicrobiaceae_MAG_11_testmultiplegenomes (TheMEMOLab/SalmonMicrobialGenomeAtlas_SMGA), a genome-scale metabolic model of an organism or community that the file does not name: 14 reactions and 12 genes.

1. NAD diphosphatase, EC 3.6.1.22, 3.6.1.9
   H2O + NAD+ → AMP + 2 H+ + NMN  (cytosol)
   Genes: Tepidimicrobiaceae_MAG_11__testmultiplegenomes.RAST.CDS.514

2. nicotinamide-nucleotide adenylyltransferase, EC 2.7.7.1, 2.7.7.18
   ATP + H+ + NMN → NAD+ + Diphosphate  (cytosol)
   Genes: Tepidimicrobiaceae_MAG_11__testmultiplegenomes.RAST.CDS.1244

3. Nicotinamide-D-Ribonucleotide Amidohydrolase
   H2O + NMN ⇌ Ammonium + Nicotinate D-ribonucleotide  (cytosol)
   Genes: Tepidimicrobiaceae_MAG_11__testmultiplegenomes.RAST.CDS.1410

4. Nicotinate-Nucleotide Adenylyltransferase, EC 2.7.7.1, 2.7.7.18
   ATP + H+ + Nicotinate D-ribonucleotide → Deamino-NAD+ + Diphosphate  (cytosol)
   Genes: Tepidimicrobiaceae_MAG_11__testmultiplegenomes.RAST.CDS.1244

5. NAD synthase (nh3), EC 6.3.1.5, 6.3.5.1
   ATP + Deamino-NAD+ + Ammonium → AMP + H+ + NAD+ + Diphosphate  (cytosol)
   Genes: Tepidimicrobiaceae_MAG_11__testmultiplegenomes.RAST.CDS.1649

6. Nicotinate-nucleotide dimethylbenzimidazole phosphoribosyltransferase, EC 2.4.2.21
   5,6-Dimethylbenzimidazole + Nicotinate D-ribonucleotide → N1-(5-Phospho-alpha-D-ribosyl)-5,6-dimethylbenzimidazole + H+ + Nicotinate  (cytosol)

7. nicotinic acid mononucleotide pyrophosphorylase, EC 6.3.4.21
   ATP + H2O + Nicotinate + 5-Phospho-alpha-D-ribose 1-diphosphate → ADP + Nicotinate D-ribonucleotide + phosphate + Diphosphate  (cytosol)
   Genes: Tepidimicrobiaceae_MAG_11__testmultiplegenomes.RAST.CDS.1393

8. Nicotinate D-Ribonucleotide Phosphohydrolase, EC 3.1.3.-, 3.1.3.5
   H2O + Nicotinate D-ribonucleotide → Nicotinate D-ribonucleoside + phosphate  (cytosol)
   Genes: Tepidimicrobiaceae_MAG_11__testmultiplegenomes.RAST.CDS.1853

9. nucleotide phosphatase, EC 2.4.2.1
   H+ + Nicotinate + alpha-D-Ribose 1-phosphate ⇌ Nicotinate D-ribonucleoside + phosphate  (cytosol)
   Genes: Tepidimicrobiaceae_MAG_11__testmultiplegenomes.RAST.CDS.365 or Tepidimicrobiaceae_MAG_11__testmultiplegenomes.RAST.CDS.1570

10. NAPRTase, EC 2.4.2.11
   H+ + Nicotinate + 5-Phospho-alpha-D-ribose 1-diphosphate → Nicotinate D-ribonucleotide + Diphosphate  (cytosol)
   Genes: Tepidimicrobiaceae_MAG_11__testmultiplegenomes.RAST.CDS.1393

11. NAD Kinase, EC 2.7.1.23
   ATP + NAD+ → ADP + H+ + NADP+  (cytosol)

12. NADH peroxidase
   Hydrogen peroxide + H+ + NADH → 2 H2O + NAD+  (cytosol)
   Genes: Tepidimicrobiaceae_MAG_11__testmultiplegenomes.RAST.CDS.336 or Tepidimicrobiaceae_MAG_11__testmultiplegenomes.RAST.CDS.335

13. Purine-Nucleoside Phosphorylase, EC 2.4.2, 2.4.2.1
   phosphate + N-Ribosylnicotinamide ⇌ H+ + Nicotinamide + alpha-D-Ribose 1-phosphate  (cytosol)
   Genes: Tepidimicrobiaceae_MAG_11__testmultiplegenomes.RAST.CDS.365 or Tepidimicrobiaceae_MAG_11__testmultiplegenomes.RAST.CDS.1570

14. nicotinamidase, EC 3.5.1.19
   H2O + Nicotinamide → Nicotinate + Ammonium  (cytosol)
   Genes: Tepidimicrobiaceae_MAG_11__testmultiplegenomes.RAST.CDS.1624 or Tepidimicrobiaceae_MAG_11__testmultiplegenomes.RAST.CDS.1623

Genes: Tepidimicrobiaceae_MAG_11__testmultiplegenomes.RAST.CDS.514, Tepidimicrobiaceae_MAG_11__testmultiplegenomes.RAST.CDS.1649, Tepidimicrobiaceae_MAG_11__testmultiplegenomes.RAST.CDS.1393, Tepidimicrobiaceae_MAG_11__testmultiplegenomes.RAST.CDS.1244, Tepidimicrobiaceae_MAG_11__testmultiplegenomes.RAST.CDS.1624, Tepidimicrobiaceae_MAG_11__testmultiplegenomes.RAST.CDS.1623, Tepidimicrobiaceae_MAG_11__testmultiplegenomes.RAST.CDS.365, Tepidimicrobiaceae_MAG_11__testmultiplegenomes.RAST.CDS.1570, Tepidimicrobiaceae_MAG_11__testmultiplegenomes.RAST.CDS.336, Tepidimicrobiaceae_MAG_11__testmultiplegenomes.RAST.CDS.335, Tepidimicrobiaceae_MAG_11__testmultiplegenomes.RAST.CDS.1853, Tepidimicrobiaceae_MAG_11__testmultiplegenomes.RAST.CDS.1410

Subsystem: NAD metabolism